Ralstonia solanacearum GMI1000 iRP1476 (SysBioInra/RBApy): Chitin degradation
Organism: Ralstonia pseudosolanacearum GMI1000
5 reactions and 7 genes.

reaction | equation | compartment | EC | gene rule | PMID
chitin_deacetylase | 2 H2O + N N diacetylchitobiose <=> Chitosan + 2 Acetate + 2 proton H | cytoplasm | 3.5.1.41 | (RSc1318) or (RSc0428) or (RSc2120) | -
N acetylglucosamine 6 phosphate deacetylase | H2O + N Acetyl D glucosamine 6 phosphate <=> Acetate + D Glucosamine 6 phosphate | cytoplasm | 3.5.1.25 | NoAssignment | -
Beta_hexosaminidase | N N diacetylchitobiose + H2O => 2 N Acetyl D glucosamine | cytoplasm | 3.2.1.52 | (RSc1068) or (RSc0769) | -
N acetylglucosamine kinase | ATP + N Acetyl D glucosamine => proton H + ADP + N Acetyl D glucosamine 6 phosphate | cytoplasm | 2.7.1.59 | NoAssignment | -
chitinase extracellular | 2 H2O + chitin => 3 N N diacetylchitobiose | extracellular | 3.2.1.14 | RSp0275 | -

Genes: RSc1318, RSc0428, RSc2120, NoAssignment, RSc1068, RSc0769, RSp0275